S95_minglc_871_04-11-2021 (andreas-wagner-uzh/community-assembly-2022): Porphyrin and chlorophyll metabolism
Organism: an organism or community that the file does not name
5 reactions.
The model file names no subsystems; reactions are grouped by the subsystem or pathway that their identifiers have in BiGG, VMH, KEGG or MetaCyc, so a group may be only a fragment of its pathway.

1. rxn07588
   S-Adenosyl-L-methionine + Cobalt-precorrin 6B -> S-Adenosyl-homocysteine + Cobalt-precorrin 7  (cytosol)

2. rxn07589
   S-Adenosyl-L-methionine + Cobalt-precorrin 7 -> CO2 + S-Adenosyl-homocysteine + Cobalt-precorrin 8  (cytosol)

3. ATP:cob(I)alamin Co-beta-adenosyltransferase
   ATP + cbl1 -> adocbl + Triphosphate  (cytosol)

4. Bilirubin:NAD+ oxidoreductase
   NADH + H+ + Biliverdin -> NAD + Bilirubin  (cytosol)

5. Fe(II):oxygen oxidoreductase
   O2 + 4 H+ + 4 Fe2+ -> 2 H2O + 4 fe3  (cytosol)